Gut microbiome atlas model msp_0708: Sphingolipid metabolism
Organism: Ruminococcus sp. CAG:563 (metagenomic species pangenome msp_0708)
5 reactions.
The model file names no subsystems; reactions are grouped by the subsystem or pathway that their identifiers have in BiGG, VMH, KEGG or MetaCyc, so a group may be only a fragment of its pathway.

- H2O + Sphingomyelin -> Ceramide + Phosphocholine in the cytosol. Sphingomyelin cholinephosphohydrolase (EC 3.1.4.12), no gene assigned.
- NADPH + H+ + 3-Dehydrosphinganine -> NADP + Sphinganine in the cytosol. Sphinganine:NADP+ 3-oxidoreductase (EC 1.1.1.102), no gene assigned.
- H2O + LacCer -> beta D-Galactose + Glucocerebroside in the cytosol. beta-D-Galactosyl-1,4-beta-D-glucosylceramide galactohydrolase (EC 3.2.1.23), no gene assigned.
- H2O + LacCer -> Galactose + Glucocerebroside in the cytosol. beta-D-Galactosyl-1,4-beta-D-glucosylceramide galactohydrolase (EC 3.2.1.23), no gene assigned.
- H2O + Digalactosylceramide -> Galactose + Cerebroside in the cytosol. Digalactosylceramide galactohydrolase (EC 3.2.1.22), no gene assigned.